One subsystem of SRR9206427.asm1 (Gibbons-Lab/2021_microbiome_course_data), a genome-scale metabolic model of an organism or community that the file does not name: 3 reactions and 2 genes.
The model file names no subsystems; reactions are grouped by the subsystem or pathway that their identifiers have in BiGG, VMH, KEGG or MetaCyc, so a group may be only a fragment of its pathway.

1. L-aspartate oxidase, EC 1.4.1.21
   L-Aspartate + NAD+ → 2 H+ + Iminoaspartate + NADH  (cytosol)
   Genes: k141_277_23

2. L-aspartate oxidase, EC 1.4.1.21
   L-Aspartate + NADP+ → 2 H+ + Iminoaspartate + NADPH  (cytosol)
   Genes: k141_277_23

3. NAPRTase (rev), EC 2.4.2.11
   H+ + Nicotinate + 5-Phospho-alpha-D-ribose 1-diphosphate ⇌ Nicotinate D-ribonucleotide + Diphosphate  (cytosol)
   Genes: k141_177_73

Genes: k141_277_23, k141_177_73

Subsystem: Nicotinate and nicotinamide metabolism